Pathway: Fatty acid degradation - Pseudomonas aeruginosa c7447m
KEGG pathway paec00071
Organism: Pseudomonas aeruginosa c7447m (Prokaryotes > Bacteria > other Gammaproteobacteria > Pseudomonas)
Genes are placed on KEGG's reference pathway by orthology. The organism may not use every step.
Class: Metabolism > Lipid metabolism

## beta-Oxidation (module M00087, complete in this genome)
1. Palmitoyl-CoA => trans-Hexadec-2-enoyl-CoA. Palmitoyl-CoA + FAD <=> trans-Hexadec-2-enoyl-CoA + FADH2 (R01279, EC 1.3.8.7, 1.3.8.8, 1.3.99.-). Catalysed by acyl-CoA dehydrogenase: M802_1574, M802_2620, M802_5149, M802_5165, M802_903; long-chain-acyl-CoA dehydrogenase: M802_1221, M802_4578; acyl-CoA dehydrogenase: M802_2912.
2. trans-Hexadec-2-enoyl-CoA <=> (S)-3-Hydroxyhexadecanoyl-CoA. (S)-3-Hydroxyhexadecanoyl-CoA <=> trans-Hexadec-2-enoyl-CoA + H2O (R04738, EC 4.2.1.17). Catalysed by enoyl-CoA hydratase: M802_1671, M802_3712; 3-hydroxyacyl-CoA dehydrogenase / enoyl-CoA hydratase / 3-hydroxybutyryl-CoA epimerase: M802_1782; 3-hydroxyacyl-CoA dehydrogenase / enoyl-CoA hydratase / 3-hydroxybutyryl-CoA epimerase / enoyl-CoA isomerase: fadB (M802_3117).
3. (S)-3-Hydroxyhexadecanoyl-CoA <=> 3-Oxopalmitoyl-CoA. (S)-3-Hydroxyhexadecanoyl-CoA + NAD+ <=> 3-Oxopalmitoyl-CoA + NADH + H+ (R04737, EC 1.1.1.35). Catalysed by 3-hydroxyacyl-CoA dehydrogenase / enoyl-CoA hydratase / 3-hydroxybutyryl-CoA epimerase: M802_1782; 3-hydroxyacyl-CoA dehydrogenase / enoyl-CoA hydratase / 3-hydroxybutyryl-CoA epimerase / enoyl-CoA isomerase: fadB.
4. 3-Oxopalmitoyl-CoA <=> Tetradecanoyl-CoA + Acetyl-CoA. Tetradecanoyl-CoA + Acetyl-CoA <=> CoA + 3-Oxopalmitoyl-CoA (R03991, EC 2.3.1.16). Catalysed by acetyl-CoA acyltransferase: M802_3041, fadA (M802_3116), M802_3576.
5. Tetradecanoyl-CoA => trans-Tetradec-2-enoyl-CoA. Tetradecanoyl-CoA + FAD <=> trans-Tetradec-2-enoyl-CoA + FADH2 (R03990, EC 1.3.8.7, 1.3.8.8, 1.3.99.-). Catalysed by acyl-CoA dehydrogenase: M802_1574, M802_2620, M802_5149, M802_5165, M802_903; long-chain-acyl-CoA dehydrogenase: M802_1221, M802_4578; acyl-CoA dehydrogenase: M802_2912.
6. trans-Tetradec-2-enoyl-CoA <=> (S)-3-Hydroxytetradecanoyl-CoA. (S)-3-Hydroxytetradecanoyl-CoA <=> trans-Tetradec-2-enoyl-CoA + H2O (R04740, EC 4.2.1.17). Catalysed by enoyl-CoA hydratase: M802_1671, M802_3712; 3-hydroxyacyl-CoA dehydrogenase / enoyl-CoA hydratase / 3-hydroxybutyryl-CoA epimerase: M802_1782; 3-hydroxyacyl-CoA dehydrogenase / enoyl-CoA hydratase / 3-hydroxybutyryl-CoA epimerase / enoyl-CoA isomerase: fadB.
7. (S)-3-Hydroxytetradecanoyl-CoA <=> 3-Oxotetradecanoyl-CoA. (S)-3-Hydroxytetradecanoyl-CoA + NAD+ <=> 3-Oxotetradecanoyl-CoA + NADH (R04739, EC 1.1.1.35). Catalysed by 3-hydroxyacyl-CoA dehydrogenase / enoyl-CoA hydratase / 3-hydroxybutyryl-CoA epimerase: M802_1782; 3-hydroxyacyl-CoA dehydrogenase / enoyl-CoA hydratase / 3-hydroxybutyryl-CoA epimerase / enoyl-CoA isomerase: fadB.
8. 3-Oxotetradecanoyl-CoA <=> Lauroyl-CoA + Acetyl-CoA. Lauroyl-CoA + Acetyl-CoA <=> CoA + 3-Oxotetradecanoyl-CoA (R03858, EC 2.3.1.16). Catalysed by acetyl-CoA acyltransferase: M802_3041, fadA, M802_3576.
9. Lauroyl-CoA => 2-trans-Dodecenoyl-CoA. Lauroyl-CoA + FAD <=> 2-trans-Dodecenoyl-CoA + FADH2 (R03857, EC 1.3.8.7, 1.3.8.8, 1.3.99.-). Catalysed by acyl-CoA dehydrogenase: M802_1574, M802_2620, M802_5149, M802_5165, M802_903; long-chain-acyl-CoA dehydrogenase: M802_1221, M802_4578; acyl-CoA dehydrogenase: M802_2912.
10. 2-trans-Dodecenoyl-CoA <=> (S)-3-Hydroxydodecanoyl-CoA. (S)-3-Hydroxydodecanoyl-CoA <=> 2-trans-Dodecenoyl-CoA + H2O (R04170, EC 4.2.1.17). Catalysed by enoyl-CoA hydratase: M802_1671, M802_3712; 3-hydroxyacyl-CoA dehydrogenase / enoyl-CoA hydratase / 3-hydroxybutyryl-CoA epimerase: M802_1782; 3-hydroxyacyl-CoA dehydrogenase / enoyl-CoA hydratase / 3-hydroxybutyryl-CoA epimerase / enoyl-CoA isomerase: fadB.
11. (S)-3-Hydroxydodecanoyl-CoA <=> 3-Oxododecanoyl-CoA. (S)-3-Hydroxydodecanoyl-CoA + NAD+ <=> 3-Oxododecanoyl-CoA + NADH + H+ (R04741, EC 1.1.1.35). Catalysed by 3-hydroxyacyl-CoA dehydrogenase / enoyl-CoA hydratase / 3-hydroxybutyryl-CoA epimerase: M802_1782; 3-hydroxyacyl-CoA dehydrogenase / enoyl-CoA hydratase / 3-hydroxybutyryl-CoA epimerase / enoyl-CoA isomerase: fadB.
12. 3-Oxododecanoyl-CoA <=> Decanoyl-CoA + Acetyl-CoA. Decanoyl-CoA + Acetyl-CoA <=> CoA + 3-Oxododecanoyl-CoA (R04742, EC 2.3.1.16). Catalysed by acetyl-CoA acyltransferase: M802_3041, fadA, M802_3576.
13. Decanoyl-CoA => trans-Dec-2-enoyl-CoA. Decanoyl-CoA + FAD <=> trans-Dec-2-enoyl-CoA + FADH2 (R04754, EC 1.3.8.7, 1.3.8.8, 1.3.99.-). Catalysed by acyl-CoA dehydrogenase: M802_1574, M802_2620, M802_5149, M802_5165, M802_903; long-chain-acyl-CoA dehydrogenase: M802_1221, M802_4578; acyl-CoA dehydrogenase: M802_2912.
14. trans-Dec-2-enoyl-CoA <=> (S)-Hydroxydecanoyl-CoA. (S)-Hydroxydecanoyl-CoA <=> trans-Dec-2-enoyl-CoA + H2O (R04744, EC 4.2.1.17). Catalysed by enoyl-CoA hydratase: M802_1671, M802_3712; 3-hydroxyacyl-CoA dehydrogenase / enoyl-CoA hydratase / 3-hydroxybutyryl-CoA epimerase: M802_1782; 3-hydroxyacyl-CoA dehydrogenase / enoyl-CoA hydratase / 3-hydroxybutyryl-CoA epimerase / enoyl-CoA isomerase: fadB.
15. (S)-Hydroxydecanoyl-CoA <=> 3-Oxodecanoyl-CoA. Reaction R04743. No gene is listed for this step.
16. 3-Oxodecanoyl-CoA <=> Octanoyl-CoA + Acetyl-CoA. Octanoyl-CoA + Acetyl-CoA <=> CoA + 3-Oxodecanoyl-CoA (R03778, EC 2.3.1.16). Catalysed by acetyl-CoA acyltransferase: M802_3041, fadA, M802_3576.
17. Octanoyl-CoA => trans-Oct-2-enoyl-CoA. Octanoyl-CoA + FAD <=> trans-Oct-2-enoyl-CoA + FADH2 (R03777, EC 1.3.8.7, 1.3.8.8, 1.3.99.-). Catalysed by acyl-CoA dehydrogenase: M802_1574, M802_2620, M802_5149, M802_5165, M802_903; long-chain-acyl-CoA dehydrogenase: M802_1221, M802_4578; acyl-CoA dehydrogenase: M802_2912.
18. trans-Oct-2-enoyl-CoA <=> (S)-3-Hydroxyoctanoyl-CoA. (S)-3-Hydroxyoctanoyl-CoA <=> trans-Oct-2-enoyl-CoA + H2O (R04746, EC 4.2.1.17). Catalysed by enoyl-CoA hydratase: M802_1671, M802_3712; 3-hydroxyacyl-CoA dehydrogenase / enoyl-CoA hydratase / 3-hydroxybutyryl-CoA epimerase: M802_1782; 3-hydroxyacyl-CoA dehydrogenase / enoyl-CoA hydratase / 3-hydroxybutyryl-CoA epimerase / enoyl-CoA isomerase: fadB.
19. (S)-3-Hydroxyoctanoyl-CoA <=> 3-Oxooctanoyl-CoA. (S)-3-Hydroxyoctanoyl-CoA + NAD+ <=> 3-Oxooctanoyl-CoA + NADH + H+ (R04745, EC 1.1.1.35). Catalysed by 3-hydroxyacyl-CoA dehydrogenase / enoyl-CoA hydratase / 3-hydroxybutyryl-CoA epimerase: M802_1782; 3-hydroxyacyl-CoA dehydrogenase / enoyl-CoA hydratase / 3-hydroxybutyryl-CoA epimerase / enoyl-CoA isomerase: fadB.
20. 3-Oxooctanoyl-CoA <=> Hexanoyl-CoA + Acetyl-CoA. Hexanoyl-CoA + Acetyl-CoA <=> CoA + 3-Oxooctanoyl-CoA (R04747, EC 2.3.1.16). Catalysed by acetyl-CoA acyltransferase: M802_3041, fadA, M802_3576.
21. Hexanoyl-CoA => trans-Hex-2-enoyl-CoA. Hexanoyl-CoA + FAD <=> trans-Hex-2-enoyl-CoA + FADH2 (R04751, EC 1.3.8.1, 1.3.8.7, 1.3.8.8, 1.3.99.-). Catalysed by butyryl-CoA dehydrogenase: M802_2622; acyl-CoA dehydrogenase: M802_1574, M802_2620, M802_5149, M802_5165, M802_903; long-chain-acyl-CoA dehydrogenase: M802_1221, M802_4578; acyl-CoA dehydrogenase: M802_2912.
22. trans-Hex-2-enoyl-CoA <=> (S)-Hydroxyhexanoyl-CoA. (S)-Hydroxyhexanoyl-CoA <=> trans-Hex-2-enoyl-CoA + H2O (R04749, EC 4.2.1.17). Catalysed by enoyl-CoA hydratase: M802_1671, M802_3712; 3-hydroxyacyl-CoA dehydrogenase / enoyl-CoA hydratase / 3-hydroxybutyryl-CoA epimerase: M802_1782; 3-hydroxyacyl-CoA dehydrogenase / enoyl-CoA hydratase / 3-hydroxybutyryl-CoA epimerase / enoyl-CoA isomerase: fadB.
23. (S)-Hydroxyhexanoyl-CoA <=> 3-Oxohexanoyl-CoA. (S)-Hydroxyhexanoyl-CoA + NAD+ <=> 3-Oxohexanoyl-CoA + NADH + H+ (R04748, EC 1.1.1.35). Catalysed by 3-hydroxyacyl-CoA dehydrogenase / enoyl-CoA hydratase / 3-hydroxybutyryl-CoA epimerase: M802_1782; 3-hydroxyacyl-CoA dehydrogenase / enoyl-CoA hydratase / 3-hydroxybutyryl-CoA epimerase / enoyl-CoA isomerase: fadB.
24. 3-Oxohexanoyl-CoA <=> Butanoyl-CoA + Acetyl-CoA. Acetyl-CoA + Butanoyl-CoA <=> CoA + 3-Oxohexanoyl-CoA (R01177, EC 2.3.1.16, 2.3.1.9). Catalysed by acetyl-CoA C-acetyltransferase: M802_1781, M802_2062, M802_2623, M802_4052, M802_4949; acetyl-CoA acyltransferase: M802_3041, fadA, M802_3576.
25. Butanoyl-CoA => Crotonoyl-CoA. Butanoyl-CoA + FAD <=> FADH2 + Crotonoyl-CoA (R01175, EC 1.3.8.1, 1.3.8.7, 1.3.99.-). Catalysed by butyryl-CoA dehydrogenase: M802_2622; acyl-CoA dehydrogenase: M802_1574, M802_2620, M802_5149, M802_5165, M802_903; acyl-CoA dehydrogenase: M802_2912.
26. Crotonoyl-CoA <=> (S)-3-Hydroxybutanoyl-CoA. (S)-3-Hydroxybutanoyl-CoA <=> Crotonoyl-CoA + H2O (R03026, EC 4.2.1.17). Catalysed by enoyl-CoA hydratase: M802_1671, M802_3712; 3-hydroxyacyl-CoA dehydrogenase / enoyl-CoA hydratase / 3-hydroxybutyryl-CoA epimerase: M802_1782; 3-hydroxyacyl-CoA dehydrogenase / enoyl-CoA hydratase / 3-hydroxybutyryl-CoA epimerase / enoyl-CoA isomerase: fadB.
27. (S)-3-Hydroxybutanoyl-CoA <=> Acetoacetyl-CoA. (S)-3-Hydroxybutanoyl-CoA + NAD+ <=> Acetoacetyl-CoA + NADH + H+ (R01975, EC 1.1.1.35). Catalysed by 3-hydroxyacyl-CoA dehydrogenase / enoyl-CoA hydratase / 3-hydroxybutyryl-CoA epimerase: M802_1782; 3-hydroxyacyl-CoA dehydrogenase / enoyl-CoA hydratase / 3-hydroxybutyryl-CoA epimerase / enoyl-CoA isomerase: fadB.
28. Acetoacetyl-CoA <=> Acetyl-CoA. 2 Acetyl-CoA <=> CoA + Acetoacetyl-CoA (R00238, EC 2.3.1.16, 2.3.1.9). Catalysed by acetyl-CoA C-acetyltransferase: M802_1781, M802_2062, M802_2623, M802_4052, M802_4949; acetyl-CoA acyltransferase: M802_3041, fadA, M802_3576.

## Further reactions
- Hexadecanoic acid <=> Palmitoyl-CoA. ATP + Hexadecanoic acid + CoA <=> AMP + Palmitoyl-CoA + Diphosphate (R01280, EC 6.2.1.3). Catalysed by long-chain-fatty-acid---CoA ligase: M802_1659, M802_3414, M802_3415.
- (S)-3-Hydroxybutanoyl-CoA <=> (R)-3-Hydroxybutanoyl-CoA (R03276, EC 5.1.2.3). Catalysed by 3-hydroxyacyl-CoA dehydrogenase / enoyl-CoA hydratase / 3-hydroxybutyryl-CoA epimerase: M802_1782; 3-hydroxyacyl-CoA dehydrogenase / enoyl-CoA hydratase / 3-hydroxybutyryl-CoA epimerase / enoyl-CoA isomerase: fadB.
- Glutaryl-CoA => Crotonoyl-CoA. Glutaryl-CoA + FAD <=> FADH2 + Crotonoyl-CoA + CO2 (R02487, EC 1.3.8.6). Catalysed by glutaryl-CoA dehydrogenase: M802_456.
- cis,cis-3,6-Dodecadienoyl-CoA <=> trans,cis-Lauro-2,6-dienoyl-CoA (R04756, EC 5.3.3.8). Catalysed by 3-hydroxyacyl-CoA dehydrogenase / enoyl-CoA hydratase / 3-hydroxybutyryl-CoA epimerase / enoyl-CoA isomerase: fadB.
- Primary alcohol <=> Aldehyde. Primary alcohol + NAD+ <=> Aldehyde + NADH + H+ (R00623, EC 1.1.1.1). Catalysed by S-(hydroxymethyl)glutathione dehydrogenase / alcohol dehydrogenase: M802_3750; alcohol dehydrogenase, propanol-preferring: M802_5611.
- Aldehyde <=> Fatty acid. Aldehyde + NAD+ + H2O <=> Fatty acid + NADH + H+ (R00631, EC 1.2.1.3). Catalysed by aldehyde dehydrogenase (NAD+): M802_5067.
- Fatty acid => omega-Hydroxy fatty acid. Fatty acid + Oxygen + 2 Reduced rubredoxin + 2 H+ <=> omega-Hydroxy fatty acid + 2 Oxidized rubredoxin + H2O (R01347, EC 1.14.15.3). Catalysed by alkane 1-monooxygenase: alkB2 (M802_1564), alkB1 (M802_2648).
- Oxidized rubredoxin => Reduced rubredoxin. 2 Reduced rubredoxin + NAD+ + H+ <=> 2 Oxidized rubredoxin + NADH (R02000, EC 1.18.1.1). Catalysed by rubredoxin---NAD+ reductase: alkT (M802_5527).
- Reduced rubredoxin + Alkane => Primary alcohol + Oxidized rubredoxin. Alkane + 2 Reduced rubredoxin + Oxygen + 2 H+ <=> 2 Oxidized rubredoxin + Primary alcohol + H2O (R02281, EC 1.14.15.3). Catalysed by alkane 1-monooxygenase: alkB2, alkB1.

## Compounds on the reference map, across all species
CoA; Acetyl-CoA; Aldehyde; Butanoyl-CoA; Palmitoyl-CoA; Fatty acid; Primary alcohol; Acyl-carrier protein; Hexadecanoic acid; Acetoacetyl-CoA; Reduced rubredoxin; Oxidized rubredoxin; Glutarate; Hexadecanal; Glutaryl-CoA; Long-chain fatty acid; 1-Hexadecanol; Crotonoyl-CoA; (S)-3-Hydroxybutanoyl-CoA; Alkane; Lauroyl-CoA; Octanoyl-CoA; Tetradecanoyl-CoA; L-Palmitoylcarnitine; 2-trans-Dodecenoyl-CoA; omega-Hydroxy fatty acid; (R)-3-Hydroxybutanoyl-CoA; alpha-Hydroxy fatty acid; (S)-3-Hydroxyhexadecanoyl-CoA; 3-Oxopalmitoyl-CoA; (S)-3-Hydroxytetradecanoyl-CoA; 3-Oxotetradecanoyl-CoA; (S)-3-Hydroxydodecanoyl-CoA; 3-Oxododecanoyl-CoA; (S)-Hydroxydecanoyl-CoA; 3-Oxodecanoyl-CoA; (S)-3-Hydroxyoctanoyl-CoA; 3-Oxooctanoyl-CoA; (S)-Hydroxyhexanoyl-CoA; 3-Oxohexanoyl-CoA; Hexanoyl-CoA; trans-Hex-2-enoyl-CoA; trans-Hexadec-2-enoyl-CoA; trans-Tetradec-2-enoyl-CoA; Decanoyl-CoA; trans-Dec-2-enoyl-CoA; trans-Oct-2-enoyl-CoA; trans,cis-Lauro-2,6-dienoyl-CoA; cis,cis-3,6-Dodecadienoyl-CoA; Long-chain acyl-[acyl-carrier protein]

## Modules complete in this genome
- beta-Oxidation, acyl-CoA synthesis (M00086)
- beta-Oxidation (M00087)

## Related pathways
- Citrate cycle (TCA cycle); Fatty acid biosynthesis; Glycerolipid metabolism; Glyoxylate and dicarboxylate metabolism; Butanoate metabolism
